One subsystem of blankName (saracardoso/Metabolic_Models), a genome-scale metabolic model of Homo sapiens: 572 reactions and 55 genes (part 4 of 4).

423. efflux of AM4N-cyclosporine into bile
   ATP [cytosol] + H2O [cytosol] + AM4N (cyclosporine) [cytosol] => ADP [cytosol] + H+ [cytosol] + Pi [cytosol] + AM4N (cyclosporine) [extracellular]
   Evidence: PMID 8361996, 8595701, 3276417, 1788988 Closed in the default model.

424. efflux of AM4N (cyclosporine) into portal blood
   AM4N (cyclosporine) [cytosol] => AM4N (cyclosporine) [extracellular]
   Evidence: PMID 8849485, 1389941, 8361996, 8595701 Closed in the default model.

425. AM4NCSitr
   AM4N (cyclosporine) [cytosol] => AM4N (cyclosporine) [endoplasmic reticulum] Closed in the default model.

426. oxidation of cyclosporine to AM9 in hepatocytes, EC 1.14.13.-, 1.14.14.1
   H+ + NADPH + O2 + cyclosporine => H2O + NADP+ + AM9 (cyclosporine)  (endoplasmic reticulum)
   Genes: CYP3A5 or CYP3A4
   Evidence: PMID 8361996, 2568911, 10503812 Closed in the default model.

427. AM9CSAitr
   AM9 (cyclosporine) [endoplasmic reticulum] => AM9 (cyclosporine) [cytosol] Closed in the default model.

428. efflux of AM9-cyclosporine into bile
   ATP [cytosol] + H2O [cytosol] + AM9 (cyclosporine) [cytosol] => ADP [cytosol] + H+ [cytosol] + Pi [cytosol] + AM9 (cyclosporine) [extracellular]
   Evidence: PMID 8361996, 8595701, 3276417, 1788988 Closed in the default model.

429. efflux of AM9 (cyclosporine) into portal blood
   AM9 (cyclosporine) [cytosol] => AM9 (cyclosporine) [extracellular]
   Evidence: PMID 8849485, 1389941, 8361996, 8595701 Closed in the default model.

430. excretion of carboxy-gliclazide into bile
   ATP [cytosol] + H2O [cytosol] + carboxy-gliclazide [cytosol] => ADP [cytosol] + H+ [cytosol] + Pi [cytosol] + carboxy-gliclazide [extracellular]
   Evidence: PMID 1794262 Closed in the default model.

431. oxidation of methyl-hydroxy-gliclazide to carboxy-gliclazide in hepatocytes
   O2 + Methyl-hydroxy-gliclazide => H+ + H2O + carboxy-gliclazide  (endoplasmic reticulum)
   Evidence: PMID 18204476, 1794262, 17517049, 8825191, 3984386 Closed in the default model.

432. CRGLZitr
   carboxy-gliclazide [endoplasmic reticulum] => carboxy-gliclazide [cytosol] Closed in the default model.

433. excretion of carboxy-gliclazide into hepatic vein
   carboxy-gliclazide [cytosol] => carboxy-gliclazide [extracellular]
   Evidence: PMID 8825191 Closed in the default model.

434. hydroxylation of cerivastatin-M1 to M24 in hepatocytes, EC 1.14.14.1, 1.14.13.-
   H+ + NADPH + O2 + cerivastatin-M1 => H2O + NADP+ + cerivastatin-M24  (endoplasmic reticulum)
   Genes: CYP2C8 or CYP3A4
   Evidence: PMID 10976657, 12433802, 9172950, 10976657, 20739906, 9804052, 11129127 Closed in the default model.

435. CRVSM24itr
   cerivastatin-M24 [endoplasmic reticulum] => cerivastatin-M24 [cytosol] Closed in the default model.

436. efflux of cerivastatin-M24 into bile
   ATP [cytosol] + H2O [cytosol] + cerivastatin-M24 [cytosol] => ADP [cytosol] + H+ [cytosol] + Pi [cytosol] + cerivastatin-M24 [extracellular]
   Genes: ABCG2 Closed in the default model.

437. exit of cerivastatin-M24 into hepatic vein
   cerivastatin-M24 [cytosol] => cerivastatin-M24 [extracellular]
   Evidence: PMID 10976657 Closed in the default model.

438. exit of cerivastatin-M1 into hepatic vein
   cerivastatin-M1 [cytosol] => cerivastatin-M1 [extracellular]
   Evidence: PMID 10976657 Closed in the default model.

439. demethylation of cerivastatin-M23 to M24 in hepatocytes, EC 1.14.14.1, 1.14.13.-
   2 H+ + NADPH + O2 + SAH + cerivastatin-M23 => H2O2 + NADP+ + SAM + cerivastatin-M24  (endoplasmic reticulum)
   Genes: CYP2C8 or CYP3A4
   Evidence: PMID 10976657, 12433802, 9172950, 10976657, 20739906, 9804052, 11129127 Closed in the default model.

440. cerivastatin uptake by hepatocytes by active transport
   ATP [cytosol] + H2O [cytosol] + cerivastatin [extracellular] => ADP [cytosol] + H+ [cytosol] + Pi [cytosol] + cerivastatin [cytosol]
   Evidence: PMID 10976657 Closed in the default model.

441. efflux of cerivastatin by P-gp or BCRP from the enterocytes into lumen, EC 3.6.3.44
   ATP [cytosol] + H2O [cytosol] + cerivastatin [cytosol] => ADP [cytosol] + H+ [cytosol] + Pi [cytosol] + cerivastatin [extracellular]
   Genes: ABCB1 or ABCG2
   Evidence: PMID 20103563 Closed in the default model.

442. cerivastatin uptake by enterocytes
   cerivastatin [extracellular] => cerivastatin [cytosol]
   Evidence: PMID 10976657 Closed in the default model.

443. CRVSitr
   cerivastatin [cytosol] => cerivastatin [endoplasmic reticulum] Closed in the default model.

444. demethylation of cerivastatin to M1 in hepatocytes, EC 1.14.14.1, 1.14.13.-
   2 H+ + NADPH + O2 + SAH + cerivastatin => H2O2 + NADP+ + SAM + cerivastatin-M1  (endoplasmic reticulum)
   Genes: CYP2C8 or CYP3A4
   Evidence: PMID 12433802, 9172950, 10976657, 20739906, 9804052, 11129127 Closed in the default model.

445. glucuronidation of cerivastatin-M1, EC 2.4.1.17
   UDP-glucuronate + cerivastatin-M1 => H+ + UDP + cerivastatin-M1-glucuronide  (endoplasmic reticulum)
   Genes: UGT1A1 or UGT1A3
   Evidence: PMID 9172950, 11950779, 15801541

446. beta-glucuronidase of cerivastatin-M1-glucuronide to M1 form, EC 3.2.1.31
   H2O + cerivastatin-M1-glucuronide => glucuronate + cerivastatin-M1  (endoplasmic reticulum)
   Genes: GUSB
   Evidence: PMID 9172950, 11950779, 15801541

447. spontaneous conversion of glucuronide to cerivastatin-M22 in hepatocytes
   SAM + cerivastatin-M1-glucuronide => glucuronate + H+ + SAH + cerivastatin-M22  (endoplasmic reticulum)
   Evidence: PMID 9172950, 11950779, 15801541 Closed in the default model.

448. CRVSM22itr
   cerivastatin-M22 [endoplasmic reticulum] => cerivastatin-M22 [cytosol] Closed in the default model.

449. de-lactonization of cerivastatin-M22 to cerivastatin-M1 in hepatocytes
   H+ + H2O + SAH + cerivastatin-M22 => SAM + cerivastatin-M1  (cytosol)
   Evidence: PMID 9172950, 11950779, 15801541 Closed in the default model.

450. efflux of cerivastatin-M1 into bile
   ATP [cytosol] + H2O [cytosol] + cerivastatin-M1 [cytosol] => ADP [cytosol] + H+ [cytosol] + Pi [cytosol] + cerivastatin-M1 [extracellular]
   Genes: ABCG2 Closed in the default model.

451. hydroxylation of cerivastatin to M23 in hepatocytes, EC 1.14.14.1
   H+ + NADPH + O2 + cerivastatin => H2O + NADP+ + cerivastatin-M23  (endoplasmic reticulum)
   Genes: CYP2C8
   Evidence: PMID 12433802, 9172950, 10976657, 20739906, 9804052, 11129127 Closed in the default model.

452. glucuronidation of cerivastatin-M23, EC 2.4.1.17
   UDP-glucuronate + cerivastatin-M23 => H+ + UDP + cerivastatin-M23-glucuronide  (endoplasmic reticulum)
   Genes: UGT1A1 or UGT1A3
   Evidence: PMID 9172950, 11950779, 15801541

453. beta-glucuronidase of cerivastatin-M23-glucuronide to M23 form, EC 3.2.1.31
   H2O + cerivastatin-M23-glucuronide => glucuronate + cerivastatin-M23  (endoplasmic reticulum)
   Genes: GUSB
   Evidence: PMID 9172950, 11950779, 15801541

454. spontaneous conversion of glucuronide to cerivastatin-M31 in hepatocytes
   SAM + cerivastatin-M23-glucuronide => glucuronate + H+ + SAH + cerivastatin-M31  (endoplasmic reticulum)
   Evidence: PMID 9172950, 11950779, 15801541 Closed in the default model.

455. cerivastatin uptake by hepatocytes
   HCO3- [cytosol] + cerivastatin [extracellular] => HCO3- [extracellular] + cerivastatin [cytosol]
   Genes: SLCO1B1 Closed in the default model.

456. uptake of cyclosporine by the enterocytes
   cyclosporine [extracellular] <=> cyclosporine [cytosol]
   Evidence: PMID 1540489

457. efflux of cyclosporine by P-gp from the enterocytes into lumen, EC 3.6.3.44
   ATP [cytosol] + H2O [cytosol] + cyclosporine [cytosol] => ADP [cytosol] + H+ [cytosol] + Pi [cytosol] + cyclosporine [extracellular]
   Genes: ABCB1
   Evidence: PMID 20103563

458. CSAitr
   cyclosporine [cytosol] => cyclosporine [endoplasmic reticulum] Closed in the default model.

459. formation of deoxy-fluvastatin-dinor, EC 1.3.3.6, 4.2.1.17, 1.1.1.35, 2.3.1.16
   CoA + H2O + NAD+ + fluvastatin => acetyl-CoA + H+ + H2O2 + NADH + deoxy-fluvastatin-dinor  (peroxisome)
   Genes: ACAA1 or EHHADH or HSD17B4 or ACOX1
   Evidence: PMID 9804052, 8104114 Closed in the default model.

460. oxidation of fluvastatin to N-desisopropyl-fluvastatin in hepatocytes, EC 1.14.13.-
   4 H+ + NADPH + O2 + 3 SAH + fluvastatin => H2O2 + NADP+ + 3 SAM + N-desisopropyl-fluvastatin  (endoplasmic reticulum)
   Genes: CYP2C9
   Evidence: PMID 10064574, 11368292, 8104114, 9804052 Closed in the default model.

461. excretion of dehydro-gliclazide into bile
   ATP [cytosol] + H2O [cytosol] + dehydro-gliclazide [cytosol] => ADP [cytosol] + H+ [cytosol] + Pi [cytosol] + dehydro-gliclazide [extracellular]
   Evidence: PMID 1794262 Closed in the default model.

462. dehydrogenation of gliclazide to dehydro-gliclazide in hepatocytes
   NADP+ + Gliclazide => H+ + NADPH + dehydro-gliclazide  (cytosol)
   Evidence: PMID 8825191 Closed in the default model.

463. excretion of dehydro-gliclazide into hepatic vein
   dehydro-gliclazide [cytosol] => dehydro-gliclazide [extracellular]
   Evidence: PMID 8825191 Closed in the default model.

464. oxidation of pravastatin to desacyl pravastatin in hepatocytes, EC 1.14.13.-
   6 H+ + NADPH + 5 SAH + pravastatin => 2 H2O + NADP+ + 5 SAM + desacyl dehydro-pravastatin  (endoplasmic reticulum)
   Genes: CYP3A4
   Evidence: PMID 9929499, 1680649, 9804052, 11192474

465. DSPVSitr
   desacyl dehydro-pravastatin [endoplasmic reticulum] <=> desacyl dehydro-pravastatin [cytosol]

466. efflux of desacyl dehydro-pravastatin into bile
   ATP [cytosol] + H2O [cytosol] + desacyl dehydro-pravastatin [cytosol] => ADP [cytosol] + H+ [cytosol] + Pi [cytosol] + desacyl dehydro-pravastatin [extracellular]
   Genes: ABCC2 or ABCB11 or ABCG2
   Evidence: PMID 16714062, 17177112 Closed in the default model.

467. exit of desacyl dehydro-pravastatin into hepatic vein
   desacyl dehydro-pravastatin [cytosol] <=> desacyl dehydro-pravastatin [extracellular]
   Evidence: PMID 1680649, 11192473, 9804052, 16714062, 18563955

468. formation of epoxy derivative of tacrolimus in hepatocytes
   3 H+ + O2 + 3 SAH + Tacrolimus => 3 SAM + 31-O-Desmethyl,19-Hydroxy,37, 39-Epoxy-tacrolimus  (endoplasmic reticulum)
   Evidence: PMID 12190331, 7536652, 17965516, 16501005 Closed in the default model.

469. glucuronidation of fluvastatin
   UDP-glucuronate + fluvastatin => H+ + UDP + fluvstatin-glucuronide  (endoplasmic reticulum)
   Evidence: PMID 15801541, 11950779, 8104114 Closed in the default model.

470. spontaneous conversion of glucuronide to trans-lactone-fluvastatin in hepatocytes
   fluvstatin-glucuronide => glucuronate + trans-lactone-fluvastatin  (endoplasmic reticulum)
   Evidence: PMID 15801541, 11950779, 8104114 Closed in the default model.

471. hydrolysis of lactone to fluvastatin in hepatocytes
   H2O + trans-lactone-fluvastatin => fluvastatin  (endoplasmic reticulum)
   Evidence: PMID 15801541, 11950779, 8104114 Closed in the default model.

472. TLACFVSitr
   trans-lactone-fluvastatin [endoplasmic reticulum] => trans-lactone-fluvastatin [cytosol] Closed in the default model.

473. exit of trans-lactone-fluvastatin into hepatic vein for excretion in urine
   trans-lactone-fluvastatin [cytosol] => trans-lactone-fluvastatin [extracellular]
   Evidence: PMID 8104114, 11368292 Closed in the default model.

474. efflux of fluvastatin into bile for excretion into faeces
   ATP [cytosol] + H2O [cytosol] + fluvastatin [cytosol] => ADP [cytosol] + H+ [cytosol] + Pi [cytosol] + fluvastatin [extracellular] Closed in the default model.

475. uptake of fluvastatin by enterocytes
   HCO3- [cytosol] + fluvastatin [extracellular] => HCO3- [extracellular] + fluvastatin [cytosol]
   Genes: SLCO2B1 Closed in the default model.

476. efflux of fluvastatin from enterocytes into portal blood
   fluvastatin [cytosol] => fluvastatin [extracellular]
   Evidence: PMID 11368292 Closed in the default model.

477. threo isomer formation of fluvastatin
   fluvastatin => threo-isomer of fluvastain  (cytosol)
   Evidence: PMID 8104114 Closed in the default model.

478. exit of threo-isomer of fluvastain into hepatic vein for excretion in urine
   threo-isomer of fluvastain [cytosol] => threo-isomer of fluvastain [extracellular]
   Evidence: PMID 8104114, 11368292 Closed in the default model.

479. FVSitx
   fluvastatin [cytosol] => fluvastatin [peroxisome] Closed in the default model.

480. FVSCOAhc
   ATP + CoA + fluvastatin => AMP + PPi + fluvastatin-CoA form  (cytosol) Closed in the default model.

481. FVSCOAitx
   fluvastatin-CoA form [cytosol] => fluvastatin-CoA form [peroxisome] Closed in the default model.

482. beta oxidation (4 cycles) & CYP oxidation of fluvastatin-CoA to des-isoproylpropionic-acid-fluvastatin-CoA in hepatocytes, EC 1.3.3.6, 4.2.1.17, 1.1.1.35, 2.3.1.16, 1.14.13.-
   4 CoA + 2 H2O + 4 NAD+ + NADPH + 2 O2 + fluvastatin-CoA form => 4 acetyl-CoA + 3 H+ + 2 H2O2 + 4 NADH + NADP+ + des-isoproylpropionic-acid-fluvastatin-CoA  (peroxisome)
   Genes: ACAA1 or EHHADH or HSD17B4 or CYP2C9 or ACOX1
   Evidence: PMID 9804052, 8104114 Closed in the default model.

483. PROFVSCOAitx
   des-isoproylpropionic-acid-fluvastatin-CoA [peroxisome] => des-isoproylpropionic-acid-fluvastatin-CoA [cytosol] Closed in the default model.

484. thioesterase/ hydrolase for release of des-isoproylpropionic-acid-fluvastatin in hepatocytes
   H2O + 2 SAM + des-isoproylpropionic-acid-fluvastatin-CoA => CoA + 2 H+ + 2 SAH + des-isoproylpropionic-acid-fluvastatin  (cytosol)
   Evidence: PMID 9804052, 8104114 Closed in the default model.

485. exit of des-isoproylpropionic-acid-fluvastatin into hepatic vein
   des-isoproylpropionic-acid-fluvastatin [cytosol] => des-isoproylpropionic-acid-fluvastatin [extracellular]
   Evidence: PMID 8104114, 11368292 Closed in the default model.

486. FVSitr
   fluvastatin [cytosol] => fluvastatin [endoplasmic reticulum] Closed in the default model.

487. excretion of gliclazide into bile
   ATP [cytosol] + H2O [cytosol] + Gliclazide [cytosol] => ADP [cytosol] + H+ [cytosol] + Pi [cytosol] + Gliclazide [extracellular]
   Evidence: PMID 1794262 Closed in the default model.

488. uptake of gliclazide into enterocytes
   Gliclazide [extracellular] => Gliclazide [cytosol]
   Evidence: PMID 18844675, 1794262 Closed in the default model.

489. GLZitr
   Gliclazide [cytosol] => Gliclazide [endoplasmic reticulum] Closed in the default model.

490. oxidation of gliclazide to methyl-hydroxy-gliclazide in hepatocytes, EC 1.14.13.-, 1.14.14.1
   H+ + NADPH + O2 + Gliclazide => H2O + NADP+ + Methyl-hydroxy-gliclazide  (endoplasmic reticulum)
   Genes: CYP2C18 or CYP2C9 or CYP2C19
   Evidence: PMID 18204476, 1794262, 17517049, 8825191, 3984386 Closed in the default model.

491. MHGLZitr
   Methyl-hydroxy-gliclazide [endoplasmic reticulum] => Methyl-hydroxy-gliclazide [cytosol] Closed in the default model.

492. excretion of Methyl-hydroxy-gliclazide into bile
   ATP [cytosol] + H2O [cytosol] + Methyl-hydroxy-gliclazide [cytosol] => ADP [cytosol] + H+ [cytosol] + Pi [cytosol] + Methyl-hydroxy-gliclazide [extracellular]
   Evidence: PMID 1794262 Closed in the default model.

493. excretion of Methyl-hydroxy-gliclazide into hepatic vein
   Methyl-hydroxy-gliclazide [cytosol] => Methyl-hydroxy-gliclazide [extracellular]
   Evidence: PMID 8825191 Closed in the default model.

494. oxidation of losartan to active metabolite EXP3174 (M6) in hepatocytes, EC 1.14.13.-
   O2 + Losartan => H+ + H2O + Losartan-E3174/ losartan-M6  (endoplasmic reticulum)
   Genes: CYP2C9 or CYP3A4
   Evidence: PMID 16029066, 7736913, 1352222, 8529329, 7736926, 11408373 Closed in the default model.

495. glucuronidation of losartan-M6 to losartan-M4 in hepatocytes
   UDP-glucuronate + Losartan-E3174/ losartan-M6 => UDP + Losartan-M4 (glucuronide derivative)  (endoplasmic reticulum)
   Evidence: PMID 16029066, 1352222, 18378273 Closed in the default model.

496. LST4EXPitr
   Losartan-E3174/ losartan-M6 [endoplasmic reticulum] => Losartan-E3174/ losartan-M6 [cytosol] Closed in the default model.

497. uptake of Losartan-E3174 into hepatocytes
   chloride [cytosol] + Losartan-E3174/ losartan-M6 [extracellular] => chloride [extracellular] + Losartan-E3174/ losartan-M6 [cytosol]
   Evidence: PMID 12024214 Closed in the default model.

498. uptake of losartan via antiport into enterocytes
   chloride [cytosol] + Losartan [extracellular] <=> chloride [extracellular] + Losartan [cytosol]
   Evidence: PMID 12024214

499. efflux of Torasemide-M1 into hepatic vein
   chloride [extracellular] + Torasemide-M1 [cytosol] => chloride [cytosol] + Torasemide-M1 [extracellular]
   Evidence: PMID 9474471 Closed in the default model.

500. uptake of Losartan-N2-glucuronide / Losartan-M7 into hepatocytes
   chloride [cytosol] + Losartan-N2-glucuronide / Losartan-M7 [extracellular] => chloride [extracellular] + Losartan-N2-glucuronide / Losartan-M7 [cytosol]
   Evidence: PMID 12024214 Closed in the default model.

501. efflux of Torasemide-M3 into hepatic vein
   chloride [extracellular] + Torasemide-M3 [cytosol] => chloride [cytosol] + Torasemide-M3 [extracellular]
   Evidence: PMID 9474471 Closed in the default model.

502. efflux of Torasemide-M5 into hepatic vein
   chloride [extracellular] + Torasemide-M5 [cytosol] => chloride [cytosol] + Torasemide-M5 [extracellular]
   Evidence: PMID 9474471 Closed in the default model.

503. efflux of Torasemide into hepatic vein
   chloride [extracellular] + Torasemide [cytosol] => chloride [cytosol] + Torasemide [extracellular]
   Evidence: PMID 9474471 Closed in the default model.

504. uptake of torasemide into enterocytes via antiport
   HCO3- [cytosol] + Torasemide [extracellular] => HCO3- [extracellular] + Torasemide [cytosol] Closed in the default model.

505. TMDitr
   Torasemide [cytosol] => Torasemide [endoplasmic reticulum] Closed in the default model.

506. tolyl methylhydroxylation of torasemide in hepatocytes, EC 1.14.13.-
   H+ + NADPH + O2 + Torasemide => H2O + NADP+ + Torasemide-M1  (endoplasmic reticulum)
   Genes: CYP2C9
   Evidence: PMID 7891318, 9474471, 15592327, 16969365, 19442083 Closed in the default model.

507. oxidation of torasemide-M1 to M5 in hepatocytes, EC 1.14.13.-
   O2 + Torasemide-M1 => H+ + H2O + Torasemide-M5  (endoplasmic reticulum)
   Genes: CYP2C9
   Evidence: PMID 7891318, 9474471, 15592327, 16969365, 19442083 Closed in the default model.

508. TMDM1itr
   Torasemide-M1 [endoplasmic reticulum] => Torasemide-M1 [cytosol] Closed in the default model.

509. hydroxylation of torasemide to torasemide-M3 in hepatocytes
   H+ + NADPH + O2 + Torasemide => H2O + NADP+ + Torasemide-M3  (endoplasmic reticulum)
   Evidence: PMID 7891318, 9474471, 15592327, 16969365, 19442083 Closed in the default model.

510. uptake of torasemide into hepatocytes via OAT1
   AKG [cytosol] + Na+ [extracellular] + Torasemide [extracellular] => AKG [extracellular] + Na+ [cytosol] + Torasemide [cytosol]
   Genes: SLC22A6
   Evidence: PMID 15039295, 16934049, 15592327, 10919840 Closed in the default model.

511. uptake of torasemide into enterocytes via diffusion
   Torasemide [extracellular] => Torasemide [cytosol] Closed in the default model.

512. efflux of losartan by P-gp from the enterocytes into lumen, EC 3.6.3.44
   ATP [cytosol] + H2O [cytosol] + Losartan [cytosol] => ADP [cytosol] + H+ [cytosol] + Pi [cytosol] + Losartan [extracellular]
   Genes: ABCB1
   Evidence: PMID 20103563

513. uptake of losartan via diffusion into enterocytes
   Losartan [extracellular] => Losartan [cytosol]
   Evidence: PMID 10725273, 18824524 Closed in the default model.

514. LSTNitr
   Losartan [cytosol] => Losartan [endoplasmic reticulum] Closed in the default model.

515. formation of losartan-N1-glucuronide in hepatocytes, EC 2.4.1.17
   UDP-glucuronate + Losartan => UDP + Losartan-N1-glucuronide  (endoplasmic reticulum)
   Genes: UGT1A10
   Evidence: PMID 18378273 Closed in the default model.

516. oxidation of losartan to Losartan-M1 in hepatocytes, EC 1.14.13.-
   H+ + NADPH + O2 + Losartan => H2O + NADP+ + Losartan-M1  (endoplasmic reticulum)
   Genes: CYP2C9 or CYP3A4
   Evidence: PMID 16029066, 1352222, 18378273 Closed in the default model.

517. oxidation of losartan to Losartan-M2 in hepatocytes, EC 1.14.13.-
   H+ + NADPH + O2 + Losartan => H2O + NADP+ + Losartan-M2  (endoplasmic reticulum)
   Genes: CYP2C9 or CYP3A4
   Evidence: PMID 16029066, 1352222, 18378273 Closed in the default model.

518. oxidation of losartan to Losartan-M5 in hepatocytes, EC 1.14.13.-
   H+ + NADPH + O2 + Losartan => H2O + NADP+ + Losartan-M5  (endoplasmic reticulum)
   Genes: CYP2C9 or CYP3A4
   Evidence: PMID 16029066, 1352222, 18378273 Closed in the default model.

519. glucuronidation of losartan to losartan-M7/Losartan-N2-glucuronide in hepatocytes, EC 2.4.1.17
   UDP-glucuronate + Losartan => UDP + Losartan-N2-glucuronide / Losartan-M7  (endoplasmic reticulum)
   Genes: UGT2B7 or UGT2B17 or UGT1A9 or UGT1A1 or UGT1A8 or UGT1A10 or UGT1A3 or UGT1A7 or UGT1A4
   Evidence: PMID 16029066, 1352222, 18378273 Closed in the default model.

520. LSTNM7itr
   Losartan-N2-glucuronide / Losartan-M7 [endoplasmic reticulum] => Losartan-N2-glucuronide / Losartan-M7 [cytosol] Closed in the default model.

521. reconversion of open acid form to lactone form of lovastatin
   ATP + lovastatin-hydroxyacid form => AMP + PPi + lovastatin lactone form  (cytosol)
   Evidence: PMID 11560866, 7905377, 11950779 Closed in the default model.

522. conversion of pro-durg lovastatin to active hydroxyacid form in hepatocytes, EC 3.1.1.2
   H2O + lovastatin lactone form => H+ + lovastatin-hydroxyacid form  (cytosol)
   Genes: PON3
   Evidence: PMID 9929499, 15772423, 1929403

523. efflux of lovastatin acid by P-gp from the enterocytes into lumen, EC 3.6.3.44
   ATP [cytosol] + H2O [cytosol] + lovastatin-hydroxyacid form [cytosol] => ADP [cytosol] + H+ [cytosol] + Pi [cytosol] + lovastatin-hydroxyacid form [extracellular]
   Genes: ABCB1
   Evidence: PMID 20103563

524. LVSTACIDitr
   lovastatin-hydroxyacid form [cytosol] => lovastatin-hydroxyacid form [endoplasmic reticulum] Closed in the default model.

525. hydroxylation of lovastatin-hydroxyacid form to 6-beta-hydroxy-lovastatin-acid form, EC 1.14.13.-, 1.14.14.1
   H+ + NADPH + O2 + lovastatin-hydroxyacid form => H2O + NADP+ + 6'-beta-hydroxy-lovastatin-acid form  (endoplasmic reticulum)
   Genes: CYP3A5 or CYP2C8 or CYP3A4
   Evidence: PMID 15998357 Closed in the default model.

526. 6HLVSTACIDitr
   6'-beta-hydroxy-lovastatin-acid form [endoplasmic reticulum] => 6'-beta-hydroxy-lovastatin-acid form [cytosol] Closed in the default model.

527. hydroxylation of lovastatin-hydroxyacid form to 6-beta-hydroxy-lovastatin-acid form, EC 1.14.13.-, 1.14.14.1
   H+ + NADPH + O2 + lovastatin-hydroxyacid form => 2 H2O + NADP+ + 6'-exomethylene-lovastatin-acid form  (endoplasmic reticulum)
   Genes: CYP3A5 or CYP2C8 or CYP3A4
   Evidence: PMID 15998357 Closed in the default model.

528. 6MELVACIDitr
   6'-exomethylene-lovastatin-acid form [endoplasmic reticulum] => 6'-exomethylene-lovastatin-acid form [cytosol] Closed in the default model.

529. efflux of lovastatin lactone by P-gp from the enterocytes into lumen, EC 3.6.3.44
   ATP [cytosol] + H2O [cytosol] + lovastatin lactone form [cytosol] => ADP [cytosol] + H+ [cytosol] + Pi [cytosol] + lovastatin lactone form [extracellular]
   Genes: ABCB1
   Evidence: PMID 20103563

530. uptake of lovastatin by enterocytes
   lovastatin lactone form [extracellular] <=> lovastatin lactone form [cytosol]
   Evidence: PMID 16714062

531. LVSTitr
   lovastatin lactone form [cytosol] => lovastatin lactone form [endoplasmic reticulum] Closed in the default model.

532. oxidation of lovastatin to 3-hydroxy-lovastatin in hepatocytes, EC 1.14.13.-, 1.14.14.1
   H+ + NADPH + O2 + lovastatin lactone form => H2O + NADP+ + 3''-hydroxy-lovastatin lactone form  (endoplasmic reticulum)
   Genes: CYP3A5 or CYP2C8 or CYP3A4
   Evidence: PMID 1929403, 15998357, 11029845 Closed in the default model.

533. 3HLVSTitr
   3''-hydroxy-lovastatin lactone form [endoplasmic reticulum] => 3''-hydroxy-lovastatin lactone form [cytosol] Closed in the default model.

534. oxidation of lovastatin to 6-beta-hydroxy-lovastatin in hepatocytes, EC 1.14.13.-, 1.14.14.1
   H+ + NADPH + O2 + lovastatin lactone form => H2O + NADP+ + 6'-beta-hydroxy-lovastatin lactone form  (endoplasmic reticulum)
   Genes: CYP3A5 or CYP2C8 or CYP3A4
   Evidence: PMID 1929403, 15998357, 11029845 Closed in the default model.

535. 6HLVSTitr
   6'-beta-hydroxy-lovastatin lactone form [endoplasmic reticulum] => 6'-beta-hydroxy-lovastatin lactone form [cytosol] Closed in the default model.

536. oxidation of lovastatin to 6-exomethylene-lovastatin in hepatocytes, EC 1.14.13.-, 1.14.14.1
   H+ + NADPH + O2 + lovastatin lactone form => 2 H2O + NADP+ + 6'-exomethylene-lovastatin lactone form  (endoplasmic reticulum)
   Genes: CYP3A5 or CYP2C8 or CYP3A4
   Evidence: PMID 1929403, 15998357, 11029845 Closed in the default model.

537. 6MELVSTitr
   6'-exomethylene-lovastatin lactone form [endoplasmic reticulum] => 6'-exomethylene-lovastatin lactone form [cytosol] Closed in the default model.

538. efflux of midazolam-glucuronide into hepatic vein
   Midazolam-glucuronide [cytosol] => Midazolam-glucuronide [extracellular]
   Evidence: PMID 18256203, 7199324 Closed in the default model.

539. uptake of midazolam by enterocytes
   Midazolam [extracellular] <=> Midazolam [cytosol]
   Evidence: PMID 17498391

540. efflux of midazolam by P-gp from the enterocytes into lumen, EC 3.6.3.44
   ATP [cytosol] + H2O [cytosol] + Midazolam [cytosol] => ADP [cytosol] + H+ [cytosol] + Pi [cytosol] + Midazolam [extracellular]
   Genes: ABCB1
   Evidence: PMID 12751631

541. MDZitr
   Midazolam [cytosol] => Midazolam [endoplasmic reticulum] Closed in the default model.

542. MDZGLChr
   UDP-glucuronate + Midazolam => UDP + Midazolam-glucuronide  (endoplasmic reticulum) Closed in the default model.

543. MDZGLCitr
   Midazolam-glucuronide [endoplasmic reticulum] => Midazolam-glucuronide [cytosol] Closed in the default model.

544. efflux of pitavastatin by BCRP from the enterocytes into lumen
   ATP [cytosol] + H2O [cytosol] + pitavastatin [cytosol] => ADP [cytosol] + H+ [cytosol] + Pi [cytosol] + pitavastatin [extracellular]
   Genes: ABCG2 Closed in the default model.

545. uptake of pitavastatin by enterocytes
   HCO3- [cytosol] + pitavastatin [extracellular] => HCO3- [extracellular] + pitavastatin [cytosol]
   Genes: SLCO1A2 or SLCO2B1 Closed in the default model.

546. efflux of pitavastatin from enterocytes into portal blood
   pitavastatin [cytosol] => pitavastatin [extracellular]
   Evidence: PMID 17721009, 17657716, 17086094 Closed in the default model.

547. PTVSTitr
   pitavastatin [cytosol] => pitavastatin [endoplasmic reticulum] Closed in the default model.

548. glucuronidation of pitavastatin in hepatocytes, EC 2.4.1.17
   2 UDP-glucuronate + pitavastatin => 2 UDP + pitavastatin-glucuronide  (endoplasmic reticulum)
   Genes: UGT1A6 or UGT2B7 or UGT1A1 or UGT1A3 or UGT1A4
   Evidence: PMID 12519692, 15801541, 11950779 Closed in the default model.

549. spontaneous conversion of glucuronide to lactone form of pitavastatin in hepatocytes
   pitavastatin-glucuronide => 2 glucuronate + pitavastatin-lactone  (endoplasmic reticulum)
   Evidence: PMID 12519692, 15801541, 11950779 Closed in the default model.

550. hydrolysis of latone to free acid form of pitavastatin in hepatocytes, EC 3.1.1.2
   2 H2O + pitavastatin-lactone => 2 H+ + pitavastatin  (endoplasmic reticulum)
   Genes: PON3
   Evidence: PMID 12519692, 15801541, 11950779 Closed in the default model.

551. oxidation of pitavastatin to pitavastatin-M13 in hepatocytes, EC 1.14.13.-, 1.14.14.1
   H+ + NADPH + 2 O2 + pitavastatin => H2O2 + NADP+ + pitavastatin-M13  (endoplasmic reticulum)
   Genes: CYP2C9 or CYP2C8
   Evidence: PMID 12519692, 10077432 Closed in the default model.

552. PTVSTM13itr
   pitavastatin-M13 [endoplasmic reticulum] => pitavastatin-M13 [cytosol] Closed in the default model.

553. PTVSTM13te
   pitavastatin-M13 [cytosol] => pitavastatin-M13 [extracellular] Closed in the default model.

554. oxidation of pitavastatin to pitavastatin-M3 in hepatocytes, EC 1.14.13.-
   O2 + pitavastatin => 2 H2O + pitavastatin-M3  (endoplasmic reticulum)
   Genes: CYP3A4
   Evidence: PMID 12519692, 10077432 Closed in the default model.

555. PTVSTLACitr
   pitavastatin-lactone [endoplasmic reticulum] => pitavastatin-lactone [cytosol] Closed in the default model.

556. exit of pravastatin-lactone into hepatic vein
   pitavastatin-lactone [cytosol] => pitavastatin-lactone [extracellular]
   Evidence: PMID 12519692, 22356292 Closed in the default model.

557. pravastatin efflux into lumen for excretion into feces
   ATP [cytosol] + H2O [cytosol] + pravastatin [cytosol] => ADP [cytosol] + H+ [cytosol] + Pi [cytosol] + pravastatin [extracellular]
   Genes: ABCC2 or ABCG2
   Evidence: PMID 17177112
   Rhea 63909, 63908 Closed in the default model.

558. uptake of pravastatin by enterocytes via proton coupled mechanism
   H+ [extracellular] + pravastatin [extracellular] <=> H+ [cytosol] + pravastatin [cytosol]
   Evidence: PMID 11192473, 1680649, 11192473

559. pravastatin exit into portal blood
   pravastatin [cytosol] => pravastatin [extracellular]
   Evidence: PMID 11192473 Closed in the default model.

560. uptake of pravastatin by enterocytes
   HCO3- [cytosol] + pravastatin [extracellular] => HCO3- [extracellular] + pravastatin [cytosol]
   Genes: SLCO2B1
   Evidence: PMID 12724351 Closed in the default model.

561. PVSitr
   pravastatin [cytosol] <=> pravastatin [endoplasmic reticulum]

562. glucuronidation of pravastatin in hepatocytes
   UDP-glucuronate + pravastatin => H+ + UDP + pravastatin glucuronide  (endoplasmic reticulum)
   Evidence: PMID 1680649, 11950779 Closed in the default model.

563. PVSGLUCitr
   pravastatin glucuronide [endoplasmic reticulum] => pravastatin glucuronide [cytosol] Closed in the default model.

564. efflux of pravastatin glucuronide into bile
   ATP [cytosol] + H2O [cytosol] + pravastatin glucuronide [cytosol] => ADP [cytosol] + H+ [cytosol] + Pi [cytosol] + pravastatin glucuronide [extracellular]
   Genes: ABCC2 or ABCB11 or ABCG2
   Evidence: PMID 16714062, 17177112 Closed in the default model.

565. exit of pravastatin glucuronide into hepatic vein
   pravastatin glucuronide [cytosol] => pravastatin glucuronide [extracellular]
   Evidence: PMID 1680649, 11192473, 9804052, 16714062, 18563955 Closed in the default model.

566. formation of triol metabolite of pravastatin in hepatocytes, EC 1.14.13.-
   2 H+ + 2 NADPH + 2 O2 + pravastatin => H2O2 + 2 NADP+ + triol metabolite of pravastatin  (endoplasmic reticulum)
   Genes: CYP3A4
   Evidence: PMID 9929499, 1680649, 9804052, 11192474 Closed in the default model.

567. TRIPVSitr
   triol metabolite of pravastatin [endoplasmic reticulum] => triol metabolite of pravastatin [cytosol] Closed in the default model.

568. efflux of triol metabolite of pravastatin into bile
   ATP [cytosol] + H2O [cytosol] + triol metabolite of pravastatin [cytosol] => ADP [cytosol] + H+ [cytosol] + Pi [cytosol] + triol metabolite of pravastatin [extracellular]
   Genes: ABCC2 or ABCB11 or ABCG2
   Evidence: PMID 16714062, 17177112 Closed in the default model.

569. exit of triol metabolite of pravastatin into hepatic vein
   triol metabolite of pravastatin [cytosol] => triol metabolite of pravastatin [extracellular]
   Evidence: PMID 1680649, 11192473, 9804052, 16714062, 18563955 Closed in the default model.

570. uptake of tacrolimus by enterocytes
   Tacrolimus [extracellular] <=> Tacrolimus [cytosol]
   Evidence: PMID 12676880

571. efflux of tacrolimus into intestinal lumen by P-gp
   ATP [cytosol] + H2O [cytosol] + Tacrolimus [cytosol] => ADP [cytosol] + H+ [cytosol] + Pi [cytosol] + Tacrolimus [extracellular]
   Genes: ABCB1

572. TACRitr
   Tacrolimus [cytosol] => Tacrolimus [endoplasmic reticulum] Closed in the default model.

Subsystem: Drug metabolism